Phenylalanine metabolism in Escherichia coli 3 3884
Subsystem of AGORA2 Escherichia coli 3 3884, a genome-scale metabolic model of Escherichia coli 3 3884, version 2.01. It holds 34 reactions and 39 genes.

- 3-hydroxycinnamic acid + H+ + NADH + O2 -> 2,3-dihydroxicinnamic acid + H2O + NAD+ in the cytosol. 3-hydroxycinnamate hydroxylase (EC 1.14.13.-), encoded by EC33884_RS11600.
- 2,3-dihydroxicinnamic acid + O2 -> H+ + 2-hydroxy-6-ketononatrienedioate in the cytosol. 2,3-dihydroxycinnamate 1,2-dioxygenase (EC 1.13.11.16), encoded by EC33884_RS11595.
- H2O + 2-hydroxy-6-ketononatrienedioate -> Fumarate + H+ + 2-Oxopent-4-enoate in the cytosol. 2-hydroxy-6-ketononotrienedioate hydrolase (EC 3.7.1.14), encoded by EC33884_RS11590.
- H2O + 2-Oxopent-4-enoate -> 4-Hydroxy-2-oxopentanoate in the cytosol. 2-oxopent-4-enoate hydratase (EC 4.2.1.80), encoded by EC33884_RS11585 or WP_000160724.1.
- 4-Hydroxy-2-oxopentanoate -> Acetaldehyde + Pyruvate in the cytosol. 4-hydroxy-2-oxopentanoate aldolase (EC 4.1.3.39), encoded by (WP_001013499.1 or EC33884_RS11575) or (EC33884_RS11575 or WP_001013499.1).
- 3-(3-hydroxy-phenyl)propionate + H+ + NADH + O2 -> 3-(2,3-Dihydroxyphenyl)propanoate + H2O + NAD+ in the cytosol. 3-(3-hydroxy-phenyl)propionate hydroxylase (EC 1.14.13.-), encoded by EC33884_RS11600.
- 3-(2,3-Dihydroxyphenyl)propanoate + O2 -> H+ + 2-Hydroxy-6-oxonona-2,4-diene-1,9-dioate in the cytosol. 2,3-dihydroxypheylpropionate 1,2-dioxygenase (EC 1.13.11.16), encoded by EC33884_RS11595.
- H2O + 2-Hydroxy-6-oxonona-2,4-diene-1,9-dioate -> H+ + 2-Oxopent-4-enoate + Succinate in the cytosol. 2-hydroxy-6-ketonona-2,4-dienedioic acid hydrolase (EC 3.7.1.-), encoded by EC33884_RS11590.
- trans-Cinnamate + H+ + NADH + O2 -> cis-3-(3-carboxyethenyl)-3,5-cyclohexadiene-1,2-diol + NAD+ in the cytosol. Cinnamate dioxygenase (EC 1.14.12.19, 1.14.12.-), encoded by EC33884_RS19480 or EC33884_RS19485.
- cis-3-(3-carboxyethenyl)-3,5-cyclohexadiene-1,2-diol + NAD+ -> 2,3-dihydroxicinnamic acid + H+ + NADH in the cytosol. 2,3-dihydroxycinnamate dehydrogenase (EC 1.3.1.87), encoded by EC33884_RS19495.
- D-Erythrose 4-phosphate + H2O + Phosphoenolpyruvate -> 2-Dehydro-3-deoxy-D-arabino-heptonate 7-phosphate + phosphate in the cytosol. 3-deoxy-D-arabino-heptulosonate 7-phosphate synthetase (EC 4.1.2.15), encoded by unknown gene and (EC33884_RS02945 or EC33884_RS19825 or EC33884_RS09340) and unknown gene.
- 2-Dehydro-3-deoxy-D-arabino-heptonate 7-phosphate -> 3-Dehydroquinate + phosphate in the cytosol. 3-dehydroquinate synthase (EC 4.2.3.4), encoded by WP_000439846.1 or EC33884_RS15250.
- 3-Dehydroquinate -> 3-Dehydroshikimate + H2O in the cytosol. 3-dehydroquinate dehydratase, irreversible (EC 4.2.1.10), encoded by EC33884_RS02880.
- 3-Dehydroshikimate + H+ + NADPH <-> NADP+ + Shikimate in the cytosol. shikimate dehydrogenase (EC 1.1.1.25), encoded by EC33884_RS14770 or EC33884_RS02875 or WP_000451211.1 or WP_000383460.1.
- NAD+ + Shikimate <-> 3-Dehydroshikimate + H+ + NADH in the cytosol. shikimate:NAD+ 3-oxidoreductase, encoded by WP_000383460.1.
- ATP + Shikimate -> ADP + H+ + Shikimate 5-phosphate in the cytosol. shikimate kinase (EC 2.7.1.71), encoded by 869689.4.2957_1.peg.
- Phosphoenolpyruvate + Shikimate 5-phosphate <-> 5-O-(1-Carboxyvinyl)-3-phosphoshikimate + phosphate in the cytosol. 3-phosphoshikimate 1-carboxyvinyltransferase (EC 2.5.1.19), encoded by 869689.4.1666_6.peg.
- 5-O-(1-Carboxyvinyl)-3-phosphoshikimate -> chorismate + phosphate in the cytosol. chorismate synthase (EC 4.2.3.5), encoded by 869689.4.3587_9.peg.
- chorismate -> Prephenate in the cytosol. chorismate mutase (EC 5.4.99.5), encoded by 869689.4.3849_10_13.peg or 869689.4.3850_10_23.peg.
- L-Arogenate + 2-Oxoglutarate <-> L-glutamate + Prephenate in the cytosol. L-arogenate aminotransferase, encoded by WP_001297164.1 or EC33884_RS13720.
- 2-Oxoglutarate + L-phenylalanine <-> L-glutamate + keto-phenylpyruvate in the cytosol. Phenylalanine Transaminase (EC 2.6.1.1, 2.6.1.42, 2.6.1.5, 2.6.1.57, 2.6.1.58, 2.6.1.9), encoded by 869689.4.1034_21.peg or 869689.4.1646_21.peg or 869689.4.306_20.peg or 869689.4.4450_21.peg or 869689.4.4723_16.peg.
- O2 + keto-phenylpyruvate -> 2-Hydroxyphenylacetate + CO2 in the cytosol. Phenylpyruvate:Oxygen Oxidoreductase (Hydroxylating, Decarboxylating) (EC 1.13.11.27), encoded by EC33884_RS23460 or EC33884_RS23460.
- L-Arogenate + Oxaloacetate <-> L-aspartate + Prephenate in the cytosol. L-arogenate:2-oxoglutarate aminotransferase (EC 2.6.1.57), encoded by 869689.4.1034_21.peg or 869689.4.1646_21.peg or 869689.4.306_20.peg or 869689.4.4450_21.peg or 869689.4.4723_16.peg.
- H+ + Prephenate -> CO2 + H2O + keto-phenylpyruvate in the cytosol. prephenate dehydratase (EC 4.2.1.51), encoded by 869689.4.3849_10_13.peg.
- NADP+ + Quinate <-> 3-Dehydroquinate + H+ + NADPH in the cytosol. L-quinate:NADP+ 3-oxidoreductase, encoded by WP_000383460.1.
- NAD+ + Quinate <-> 3-Dehydroquinate + H+ + NADH in the cytosol. Quinate:NAD+ 5-oxidoreductase, encoded by WP_000383460.1.
- H+ + Melilotate + NADH + O2 -> 3-(2,3-Dihydroxyphenyl)propanoate + H2O + NAD+ in the cytosol. Melilotate 3-monooxygenase (EC 1.14.13.4), encoded by EC33884_RS11600.
- H+ + L-phenylalanine -> CO2 + 2-phenylethanamine in the cytosol. L-Phenylalanine Carboxy-Lyase (EC 4.1.1.28, 4.1.1.53), encoded by WP_001005579.1 or EC33884_RS24795.
- H+ + NADH + O2 + Phenylpropanoate -> cis-3-(3-carboxyethyl)-3,5-cyclohexadiene-1,2-diol + NAD+ in the cytosol. Phenylpropanoate Dioxygenase (EC 1.14.12.19), encoded by EC33884_RS19480 or EC33884_RS19485 or (EC33884_RS19490 and EC33884_RS19500).
- cis-3-(3-carboxyethyl)-3,5-cyclohexadiene-1,2-diol + NAD+ -> 3-(2,3-Dihydroxyphenyl)propanoate + H+ + NADH in the cytosol. 2,3-dihydroxyphenylpropionate dehydrogenase (EC 1.3.1.87), encoded by EC33884_RS19495.
- H2O + NAD+ + phenylacetaldehyde -> 2 H+ + NADH + phenylacetate in the cytosol. Phenylacetaldehyde:NAD+ Oxidoreductase Phenylalanine Metabolism Styrene Degradation (EC 1.2.1.5), encoded by EC33884_RS05550.
- ATP + CoA + phenylacetate -> AMP + phenylacetyl-CoA(4-) + Diphosphate in the cytosol. Phenylacetate Coenzyme A Ligase (EC 6.2.1.30), encoded by EC33884_RS05485.
- H2O + O2 + phenylacetyl-CoA(4-) -> cis-dihydrodiol derivative of phenylacetyl-CoA in the cytosol. predicted multicomponent oxygenase/reductase subunit for phenylacetic acid degradation (EC 1.14.13.149), no gene assigned.
- CoA + cis-dihydrodiol derivative of phenylacetyl-CoA + H2O -> Acetyl-CoA + 3-hydroxyadipyl-CoA in the cytosol. Beta-ketoadipyl-CoA thiolase (EC 2.3.1.16), no gene assigned.

Genes: EC33884_RS11600, 869689.4.3849_10_13.peg, 869689.4.3850_10_23.peg, 869689.4.3587_9.peg, EC33884_RS19480, EC33884_RS19485, EC33884_RS02945, EC33884_RS19825, EC33884_RS09340, EC33884_RS19495, EC33884_RS11595, WP_000439846.1, EC33884_RS15250, EC33884_RS02880, EC33884_RS11590, WP_001013499.1, EC33884_RS11575, WP_001297164.1, EC33884_RS13720, 869689.4.1034_21.peg, 869689.4.1646_21.peg, 869689.4.306_20.peg, 869689.4.4450_21.peg, 869689.4.4723_16.peg, EC33884_RS11585, WP_000160724.1, EC33884_RS05485, WP_001005579.1, EC33884_RS24795, EC33884_RS23460, EC33884_RS19490, EC33884_RS19500, 869689.4.1666_6.peg, WP_000383460.1, EC33884_RS14770, EC33884_RS02875, WP_000451211.1, 869689.4.2957_1.peg, EC33884_RS05550